One subsystem of Path2Models BMID000000142666, a genome-scale metabolic model of Helicobacter pylori HUP-B14: 11 reactions and 2 genes.
The model assigns no subsystems; reactions are grouped by the KEGG pathway of their KEGG reaction, so a group may be only a fragment of its pathway. Arrows are two-way because the pipeline did not curate directions.

- (S)-2-hydroxy-2-ethyl-3-oxobutanoate <-> (R)-3-hydroxy-3-methyl-2-oxopentanoate in the intracellular. (S)-2-Aceto-2-hydroxybutanoate:NADP+ oxidoreductase (isomerizing) (EC 1.1.1.86, 5.4.99.3), encoded by HPB14_01625.
- H(+) + (R)-3-hydroxy-3-methyl-2-oxopentanoate + NADPH <-> (2R,3R)-2,3-dihydroxy-3-methylpentanoate + NADP(+) in the intracellular. (R)-2,3-Dihydroxy-3-methylpentanoate:NADP+ oxidoreductase (isomerizing) (EC 1.1.1.86), encoded by HPB14_01625.
- H(+) + 3-hydroxy-3-methyl-2-oxobutanoate + NADPH <-> NADP(+) + 2,3-dihydroxy-3-methylbutanoate in the intracellular. (R)-2,3-Dihydroxy-3-methylbutanoate:NADP+ oxidoreductase (isomerizing) (EC 1.1.1.86), encoded by HPB14_01625.
- 3-hydroxy-3-methyl-2-oxobutanoate <-> 2-acetyllactate in the intracellular. 2-Acetolactate methylmutase (EC 1.1.1.86, 5.4.99.3), encoded by HPB14_01625.
- 3-methyl-2-oxobutanoate + L-alanine zwitterion <-> L-valine zwitterion + pyruvate in the intracellular. L-Valine:pyruvate aminotransferase (EC 2.6.1.66), encoded by HPB14_07050.
- 3-methyl-2-oxobutanoate + L-glutamate <-> L-valine zwitterion + 2-oxoglutarate in the intracellular. L-Valine:2-oxoglutarate aminotransferase (EC 2.6.1.42, 2.6.1.6), encoded by HPB14_07050.
- 2-oxoglutarate + L-isoleucine zwitterion <-> (S)-3-methyl-2-oxovalerate + L-glutamate in the intracellular. L-Isoleucine:2-oxoglutarate aminotransferase (EC 2.6.1.42, 2.6.1.67), encoded by HPB14_07050.
- H2O + L-isoleucine zwitterion + NAD(+) <-> H(+) + NADH(2-) + NH4(+) + (S)-3-methyl-2-oxovalerate in the intracellular. L-Isoleucine:NAD+ oxidoreductase(deaminating) (EC 1.4.1.9), encoded by HPB14_07050.
- H(+) + NADH(2-) + NH4(+) + 4-methyl-2-oxopentanoate <-> L-leucine zwitterion + H2O + NAD(+) in the intracellular. L-leucine:NAD+ oxidoreductase (deaminating) (EC 1.4.1.9), encoded by HPB14_07050.
- 4-methyl-2-oxopentanoate + L-glutamate <-> L-leucine zwitterion + 2-oxoglutarate in the intracellular. L-Leucine:2-oxoglutarate aminotransferase (EC 2.6.1.42, 2.6.1.6, 2.6.1.67), encoded by HPB14_07050.
- H(+) + NADH(2-) + NH4(+) + 3-methyl-2-oxobutanoate <-> L-valine zwitterion + H2O + NAD(+) in the intracellular. L-Valine:NAD+ oxidoreductase(deaminating) (EC 1.4.1.23, 1.4.1.9), encoded by HPB14_07050.

Subsystem: Valine, leucine and isoleucine biosynthesis